SRR9220335.asm1 (Gibbons-Lab/2021_microbiome_course_data): Phenylalanine, tyrosine and tryptophan biosynthesis
Organism: an organism or community that the file does not name
8 reactions and 8 genes.
The model file names no subsystems; reactions are grouped by the subsystem or pathway that their identifiers have in BiGG, VMH, KEGG or MetaCyc, so a group may be only a fragment of its pathway.

- Chorismate + Ammonium => Anthranilate + H2O + H+ + Pyruvate in the cytosol. Anthranilate synthase 2 (EC 4.1.3.27), encoded by k141_180_24 or k141_185_12 or (k141_180_24 and k141_185_12) or (k141_185_11 and k141_185_12). KEGG R00985; MetaNetX MNXR95844.
- L-Glutamate + H+ + Prephenate <=> L-Arogenate + 2-Oxoglutarate in the cytosol. Prephenate transaminase, encoded by k141_117_10.
- L-Arogenate => CO2 + H2O + L-Phenylalanine in the cytosol. L-Arogenate hydro-lyase (EC 4.2.1.51, 4.2.1.91), encoded by k141_265_2. Rhea 12536, 12537; KEGG R00691; MetaNetX MNXR95958.
- L-Phenylalanine <=> D-phenylalanine + 2 H+ in the cytosol. Phenylalanine racemase, no gene assigned.
- Pyrroloquinoline-quinone + Quinate <=> 3-Dehydroquinate + Reduced pyrroloquinoline-quinone in the cytosol. Quinate dehydrogenase  pyrroloquinoline quinone (EC 1.1.5.8, 1.1.99.25), encoded by k141_99_239. KEGG R01873; MetaNetX MNXR103395.
- NADP+ + Quinate <=> 3-Dehydroquinate + H+ + NADPH in the cytosol. Quinate dehydrogenase  NADP, encoded by k141_127_45.
- Pyrroloquinoline-quinone + Shikimate <=> 3-Dehydroshikimate + Reduced pyrroloquinoline-quinone in the cytosol. QSDH, encoded by k141_99_239.
- 3-Dehydroshikimate + H+ + NADH => NAD+ + Shikimate in the cytosol. SKDH_1, encoded by k141_169_273.

Genes: k141_180_24, k141_185_12, k141_185_11, k141_117_10, k141_265_2, k141_99_239, k141_127_45, k141_169_273